One subsystem of 632.0 (lanl/friendlyNets), a genome-scale metabolic model of Yersinia pestis: 3 reactions and 3 genes.
The model file names no subsystems; reactions are grouped by the subsystem or pathway that their identifiers have in BiGG, VMH, KEGG or MetaCyc, so a group may be only a fragment of its pathway.

reaction | equation | compartment | EC | gene rule | PMID
UDP-N-acetylmuramate:L-alanine ligase (ADP-forming) | ATP + L-Alanine + UDP-MurNAc → UDP-N-acetylmuramoyl-L-alanine + ADP + Phosphate + H+ | cytosol | 6.3.2.8 | AJJ39708.1 | -
UDP-N-acetylmuramoyl-L-alanine:D-glutamate ligase(ADP-forming) | D-Glutamate + ATP + UDP-N-acetylmuramoyl-L-alanine → ADP + Phosphate + H+ + UDP-N-acetylmuramoyl-L-alanyl-D-glutamate | cytosol | 6.3.2.9 | AJJ41944.1 | -
glutamate racemase | L-Glutamate ⇌ D-Glutamate | cytosol | 5.1.1.3 | AJJ40252.1 | -

Genes: AJJ39708.1, AJJ41944.1, AJJ40252.1

Subsystem: D-Glutamine and D-glutamate metabolism